One subsystem of Path2Models BMID000000141037, a genome-scale metabolic model of Acidothermus cellulolyticus (strain ATCC 43068 / 11B): 2 reactions and 1 gene.
The model assigns no subsystems; reactions are grouped by the KEGG pathway of their KEGG reaction, so a group may be only a fragment of its pathway. Arrows are two-way because the pipeline did not curate directions.

reaction | equation | compartment | EC | gene rule | PMID
(N-Acetylneuraminyl)-galactosylglucosylceramide N-acetylgalactosaminyltransferase | H(+) + UDP + beta-D-GalNAc-(1->4)-[alpha-Neu5Ac-(2->3)]-beta-D-Gal-(1->4)-beta-D-Glc-(1<->1')-Cer <=> UDP-N-acetyl-alpha-D-galactosamine + alpha-N-acetylneuraminyl-(2->3)-alpha-D-galactosyl-(1->4)-beta-D-glucosyl-(1<->1)-ceramide | intracellular | 2.4.1.165, 2.4.1.92 | Acel_0072 | -
N-Acetyl-D-galactosaminyl-(N-acetylneuraminyl)-D-galactosyl-D- glucosylceramide N-acetylhexosaminohydrolase | H2O + beta-D-GalNAc-(1->4)-[alpha-Neu5Ac-(2->3)]-beta-D-Gal-(1->4)-beta-D-Glc-(1<->1')-Cer <=> N-acetyl-D-galactosamine + alpha-N-acetylneuraminyl-(2->3)-alpha-D-galactosyl-(1->4)-beta-D-glucosyl-(1<->1)-ceramide | intracellular | 3.2.1.52 | Acel_0072 | -

Subsystem: Glycosphingolipid biosynthesis - ganglio series